L-ornithine degradation II (Stickland reaction) in an organism or community that the file does not name
Subsystem of TRUNC_050 (petemeng/metagenomics-best-practices), a genome-scale metabolic model of an organism or community that the file does not name. It holds 6 reactions and 2 genes.

- L-Glutamine <=> D-Glutamine in the cytosol. glutamine racemase (EC 5.1.1.10, 5.1.1.1), encoded by TRUNC_050__k141_50134_106. KEGG R00579; MetaNetX MNXR106589.
- L-Serine <=> D-Serine in the cytosol. serine racemase (EC 5.1.1.10, 5.1.1.1), encoded by TRUNC_050__k141_50134_106. KEGG R00589; MetaNetX MNXR104348.
- Ornithine <=> D-Ornithine in the cytosol. ornithine racemase (EC 5.1.1.10, 5.1.1.1), encoded by TRUNC_050__k141_50134_106. KEGG R00672; MetaNetX MNXR106636.
- L-Cysteine <=> D-Cysteine in the cytosol. 2-Amino-3-mercaptopropionic acid racemase (EC 5.1.1.10, 5.1.1.1), encoded by TRUNC_050__k141_50134_106. KEGG R00903; MetaNetX MNXR106740.
- Carbamoylphosphate + Ornithine => H+ + Phosphate + Citrulline in the cytosol. Carbamoyl-phosphate:L-ornithine carbamoyltransferase (EC 2.1.3.3), encoded by TRUNC_050__k141_50134_85. KEGG R01398; MetaNetX MNXR102137.
- L-Amino acid <=> D-Amino acid in the cytosol. amino-acid racemase (EC 5.1.1.10, 5.1.1.1), encoded by TRUNC_050__k141_50134_106. KEGG R01265; MetaNetX MNXR106895.